Transport, extracellular in an organism or community that the file does not name
Subsystem of bin12.mdl (vicru93/Community-scale-metabolic-modelling-in-AD), a genome-scale metabolic model of an organism or community that the file does not name. It holds 11 reactions and 22 genes.
The model file names no subsystems; reactions are grouped by the subsystem or pathway that their identifiers have in BiGG, VMH, KEGG or MetaCyc, so a group may be only a fragment of its pathway.

1. calcium transport in/out via proton antiporter, EC 2.A.19.-.-
   Ca2+ [cytosol] + H+ [extracellular space] ⇌ Ca2+ [extracellular space] + H+ [cytosol]
   Genes: bin12.fa_assembly.RAST.CDS.1507 and bin12.fa_assembly.RAST.CDS.1507_mRNA

2. potassium irreversible transport via proton symporter, EC 2.A.37.-.-
   H+ [extracellular space] + K+ [extracellular space] ⇌ H+ [cytosol] + K+ [cytosol]
   Genes: (bin12.fa_assembly.RAST.CDS.1955 and bin12.fa_assembly.RAST.CDS.1649_mRNA and bin12.fa_assembly.RAST.CDS.1649 and bin12.fa_assembly.RAST.CDS.1955_mRNA) or (bin12.fa_assembly.RAST.CDS.1650 and bin12.fa_assembly.RAST.CDS.1650_mRNA)

3. Transport of deoxyadenosine, extracellular
   H+ [extracellular space] + Deoxyadenosine [extracellular space] ⇌ H+ [cytosol] + Deoxyadenosine [cytosol]
   Genes: bin12.fa_assembly.RAST.CDS.2385 and bin12.fa_assembly.RAST.CDS.2385_mRNA

4. Uridine permease
   H+ [extracellular space] + Uridine [extracellular space] ⇌ H+ [cytosol] + Uridine [cytosol]
   Genes: bin12.fa_assembly.RAST.CDS.2385 and bin12.fa_assembly.RAST.CDS.2385_mRNA

5. Aspartate-H+ symport
   L-Aspartate [extracellular space] + H+ [extracellular space] ⇌ L-Aspartate [cytosol] + H+ [cytosol]
   Genes: bin12.fa_assembly.RAST.CDS.1438

6. Inorganic phosphate transporter, EC 2.A.20.-.-
   Phosphate [cytosol] + H+ [cytosol] → Phosphate [extracellular space] + H+ [extracellular space]
   Genes: bin12.fa_assembly.RAST.CDS.2002_mRNA and bin12.fa_assembly.RAST.CDS.1782_mRNA and bin12.fa_assembly.RAST.CDS.1782 and bin12.fa_assembly.RAST.CDS.1135_mRNA and bin12.fa_assembly.RAST.CDS.1506_mRNA and bin12.fa_assembly.RAST.CDS.1135 and bin12.fa_assembly.RAST.CDS.2002 and bin12.fa_assembly.RAST.CDS.1506

7. Proton sodium antiport
   H+ [cytosol] + Na+ [extracellular space] ⇌ H+ [extracellular space] + Na+ [cytosol]
   Genes: (bin12.fa_assembly.RAST.CDS.2054 and bin12.fa_assembly.RAST.CDS.2054_mRNA) or bin12.fa_assembly.RAST.CDS.2474 or (bin12.fa_assembly.RAST.CDS.1507 and bin12.fa_assembly.RAST.CDS.1507_mRNA)

8. deoxyguanosine transport in via proton symport (periplasm)
   H+ [extracellular space] + Deoxyguanosine [extracellular space] ⇌ H+ [cytosol] + Deoxyguanosine [cytosol]
   Genes: bin12.fa_assembly.RAST.CDS.2385 and bin12.fa_assembly.RAST.CDS.2385_mRNA

9. Methanol diffusion
   Methanol [extracellular space] ⇌ Methanol [cytosol]

10. sulfite transport via diffusion (extracellular to periplasm)
   Sulfite [cytosol] ⇌ Sulfite [extracellular space]

11. Thiamine transporter
   H+ [extracellular space] + Thiamin [extracellular space] → Thiamin [cytosol] + H+ [cytosol]